One subsystem of Staphylococcus aureus subsp. aureus N315 (4less/SysBioProject), a genome-scale metabolic model of Staphylococcus aureus subsp. aureus N315: 54 reactions and 34 genes.

- AMP + ATP <-> 2 ADP in the cytosol. Adenylate kinase (EC 2.7.4.3), encoded by SA_RS11660.
- 5-amino-1-(5-phospho-D-ribosyl)imidazole + ATP + Bicarbonate -> 5-phosphoribosyl-5-carboxyaminoimidazole + ADP + H+ + Phosphate in the cytosol. Phosphoribosylaminoimidazole carboxylase (EC 6.3.4.18), encoded by SA_RS05200.
- 5-amino-1-(5-phospho-D-ribosyl)imidazole-4-carboxylate <-> 5-phosphoribosyl-5-carboxyaminoimidazole in the cytosol. Phosphoribosylaminoimidazole carboxylase (mutase rxn) (EC 5.4.99.18), encoded by SA_RS05195.
- ATP + CMP <-> ADP + CDP in the cytosol. Cytidylate kinase (CMP) (EC 2.7.4.14, 2.7.4.25), encoded by SA_RS07420.
- ATP + CDP <-> ADP + CTP in the cytosol. Nucleoside-diphosphate kinase (ATP:CDP) (EC 2.7.4.6), encoded by SA_RS07360.
- CTP + Reduced thioredoxin -> DCTP + H2O + Oxidized thioredoxin in the cytosol. Ribonucleoside triphosphate reductase  CTP (EC 1.17.4.2), encoded by SA_RS13800.
- ATP + DCDP <-> ADP + DCTP in the cytosol. Nucleoside-diphosphate kinase (ATP:dCDP) (EC 2.7.4.6), encoded by SA_RS07360.
- CDP + Reduced thioredoxin -> DCDP + H2O + Oxidized thioredoxin in the cytosol. Ribonucleoside-diphosphate reductase (CDP) (EC 1.17.4.1), encoded by SA_RS03915 and SA_RS03910.
- ATP + DCMP <-> ADP + DCDP in the cytosol. Cytidylate kinase (dCMP) (EC 2.7.4.13, 2.7.4.14, 2.7.4.25), encoded by SA_RS07420.
- (S)-Dihydroorotate + H2O <-> N-Carbamoyl-L-aspartate + H+ in the cytosol. Dihydroorotase (EC 3.5.2.3), encoded by SA_RS05935.
- ATP + Deoxyuridine -> ADP + DUMP + H+ in the cytosol. Deoxyuridine kinase (ATP:Deoxyuridine) (EC 2.7.1.145, 2.7.1.21), encoded by SA_RS11045.
- Deoxyuridine + Phosphate <-> 2-Deoxy-D-ribose 1-phosphate + Uracil in the cytosol. Deoxyuridine phosphorylase (EC 2.4.2.1, 2.4.2.2, 2.4.2.3), encoded by SA_RS11145 or SA_RS00825.
- Deoxyadenosine + Phosphate <-> 2-Deoxy-D-ribose 1-phosphate + Adenine in the cytosol. Purine-nucleoside phosphorylase (Deoxyadenosine) (EC 2.4.2.1), encoded by SA_RS11145 or SA_RS00825.
- Adenine + 5-Phospho-alpha-D-ribose 1-diphosphate -> AMP + Diphosphate in the cytosol. Adenine phosphoribosyltransferase (EC 2.4.2.7, 2.4.2.8), encoded by SA_RS08235.
- Adenosine + Phosphate <-> Adenine + Alpha-D-Ribose 1-phosphate in the cytosol. Purine-nucleoside phosphorylase (Adenosine) (EC 2.4.2.1), encoded by SA_RS11145 or SA_RS00825.
- Cytosine + Alpha-D-Ribose 1-phosphate -> Cytidine + Phosphate in the cytosol. Pyrimidine-nucleoside phosphorylase (cytosine) (EC 2.4.2.2), encoded by deoA [SA_RS11130].
- Cytidine + H2O + H+ -> Ammonium + Uridine in the cytosol. Cytidine deaminase (EC 3.5.4.5), encoded by SA_RS07895.
- ATP + Uridine -> ADP + H+ + UMP in the cytosol. Uridine kinase  ATPUridine (EC 2.7.1.213, 2.7.1.48), encoded by SA_RS08115.
- ATP + UMP <-> ADP + UDP in the cytosol. UMP kinase (EC 2.7.4.14, 2.7.4.22, 2.7.4.4), encoded by SA_RS07420.
- 5-Phospho-alpha-D-ribose 1-diphosphate + Uracil <-> Diphosphate + UMP in the cytosol. Uracil phosphoribosyltransferase (EC 2.4.2.9), encoded by SA_RS05920 or upp [SA_RS11010].
- GTP + Uridine -> GDP + H+ + UMP in the cytosol. Uridine kinase (GTP:Uridine) (EC 2.7.1.48), encoded by SA_RS08115.
- ITP + Uridine -> H+ + IDP + UMP in the cytosol. Uridine kinase (ITP:Uridine) (EC 2.7.1.48), encoded by SA_RS08115.
- ATP + IDP <-> ADP + ITP in the cytosol. Nucleoside diphosphate kinase  ATPIDP (EC 2.7.4.6), encoded by SA_RS07360.
- Cytidine + GTP -> CMP + GDP + H+ in the cytosol. Cytidine kinase (GTP) (EC 2.7.1.213, 2.7.1.48), encoded by SA_RS08115.
- ATP + GTP -> AMP + Guanosine 3'-diphosphate 5'-triphosphate + H+ in the cytosol. GTP diphosphokinase (EC 2.7.6.5), encoded by SA_RS08230 or SA_RS04890.
- ATP + GDP <-> ADP + GTP in the cytosol. Nucleoside-diphosphate kinase (ATP:GDP) (EC 2.7.4.6), encoded by SA_RS07360.
- ATP + UDP <-> ADP + UTP in the cytosol. Nucleoside-diphosphate kinase (ATP:UDP) (EC 2.7.4.6), encoded by SA_RS07360.
- H+ + Orotidine 5'-phosphate -> CO2 + UMP in the cytosol. Orotidine-5'-phosphate decarboxylase (EC 4.1.1.23), encoded by SA_RS05950.
- Orotidine 5'-phosphate + Diphosphate <-> Orotate + 5-Phospho-alpha-D-ribose 1-diphosphate in the cytosol. Orotate phosphoribosyltransferase (EC 2.4.2.10), encoded by SA_RS05955.
- ATP + 5-Phospho-alpha-D-ribose 1-diphosphate -> Diphosphate + 1-(5-Phosphoribosyl)-ATP in the cytosol. ATP phosphoribosyltransferase (EC 2.4.2.17), encoded by hisG [SA_RS14145].
- L-Glutamine + H2O + 5-Phospho-alpha-D-ribose 1-diphosphate -> L-Glutamate + Diphosphate + 5-Phospho-beta-D-ribosylamine in the cytosol. Glutamine phosphoribosyldiphosphate amidotransferase (EC 2.4.2.14), encoded by SA_RS05225.
- ATP + Glycine + 5-Phospho-beta-D-ribosylamine -> ADP + N1-(5-Phospho-D-ribosyl)glycinamide + H+ + Phosphate in the cytosol. Phosphoribosylglycinamide synthase (EC 6.3.4.13), encoded by SA_RS05245.
- Guanine + 5-Phospho-alpha-D-ribose 1-diphosphate -> GMP + Diphosphate in the cytosol. Guanine phosphoribosyltransferase (EC 2.4.2.22, 2.4.2.7, 2.4.2.8), encoded by SA_RS08235.
- ATP + GMP <-> ADP + GDP in the cytosol. Guanylate kinase (GMP:ATP) (EC 2.7.4.8), encoded by SA_RS05975.
- Hypoxanthine + 5-Phospho-alpha-D-ribose 1-diphosphate -> IMP + Diphosphate in the cytosol. Hypoxanthine phosphoribosyltransferase (Hypoxanthine) (EC 2.4.2.8), encoded by SA_RS02695.
- L-Aspartate + GTP + IMP -> N6-(1,2-Dicarboxyethyl)-AMP + GDP + 2 H+ + Phosphate in the cytosol. Adenylosuccinate synthase (EC 6.3.4.4), encoded by SA_RS00225.
- N6-(1,2-Dicarboxyethyl)-AMP -> AMP + Fumarate in the cytosol. Adenylsuccinate lyase (EC 4.3.2.2), encoded by SA_RS09895.
- (S)-2-[5-Amino-1-(5-phospho-D-ribosyl)imidazole-4-carboxamido]succinate <-> 5-Amino-1-(5-Phospho-D-ribosyl)imidazole-4-carboxamide + Fumarate in the cytosol. Adenylosuccinate lyase (EC 4.3.2.2), encoded by SA_RS09895.
- H2O + IMP <-> 5-Formamido-1-(5-phospho-D-ribosyl)imidazole-4-carboxamide in the cytosol. IMP cyclohydrolase (EC 2.1.2.3, 3.5.4.10), encoded by purH [SA_RS05240].
- H2O + IMP + Nicotinamide adenine dinucleotide -> H+ + Nicotinamide adenine dinucleotide - reduced + Xanthosine 5'-phosphate in the cytosol. IMP dehydrogenase (EC 1.1.1.205), encoded by SA_RS02145.
- ATP + L-Glutamine + H2O + Xanthosine 5'-phosphate -> AMP + L-Glutamate + GMP + 2 H+ + Diphosphate in the cytosol. GMP synthase (EC 6.3.5.2), encoded by SA_RS02150.
- 5-amino-1-(5-phospho-D-ribosyl)imidazole-4-carboxylate + L-Aspartate + ATP <-> (S)-2-[5-Amino-1-(5-phospho-D-ribosyl)imidazole-4-carboxamido]succinate + ADP + H+ + Phosphate in the cytosol. Phosphoribosylaminoimidazolesuccinocarboxamide synthase (EC 6.3.2.6), encoded by SA_RS05205.
- ADP + Reduced thioredoxin -> DADP + H2O + Oxidized thioredoxin in the cytosol. Ribonucleoside-diphosphate reductase (ADP) (EC 1.17.4.1), encoded by SA_RS03915 and SA_RS03910.
- DAMP + DATP <-> 2 DADP in the cytosol. Adenylate kinase (d form), encoded by SA_RS11660.
- ATP + DADP <-> ADP + DATP in the cytosol. Nucleoside-diphosphate kinase (ATP:dADP) (EC 2.7.4.6), encoded by SA_RS07360.
- GDP + Reduced thioredoxin -> DGDP + H2O + Oxidized thioredoxin in the cytosol. Ribonucleoside-diphosphate reductase (GDP) (EC 1.17.4.1), encoded by SA_RS03915 and SA_RS03910.
- ATP + DGDP <-> ADP + DGTP in the cytosol. Nucleoside-diphosphate kinase (ATP:dGDP) (EC 2.7.4.6), encoded by SA_RS07360.
- Reduced thioredoxin + UDP -> DUDP + H2O + Oxidized thioredoxin in the cytosol. Ribonucleoside-diphosphate reductase (UDP) (EC 1.17.4.1), encoded by SA_RS03915 and SA_RS03910.
- ATP + DUDP <-> ADP + DUTP in the cytosol. Nucleoside-diphosphate kinase (ATP:dUDP) (EC 2.7.4.6), encoded by SA_RS07360.
- ATP + Reduced thioredoxin -> DATP + H2O + Oxidized thioredoxin in the cytosol. Ribonucleoside triphosphate reductase  ATP (EC 1.17.4.2), encoded by SA_RS13800.
- GTP + Reduced thioredoxin -> DGTP + H2O + Oxidized thioredoxin in the cytosol. Ribonucleoside triphosphate reductase  GTP (EC 1.17.4.2), encoded by SA_RS13800.
- ATP + Thymidine -> ADP + DTMP + H+ in the cytosol. Thymidine kinase (ATP:thymidine) (EC 2.7.1.145, 2.7.1.21), encoded by SA_RS11045.
- ATP + DTMP <-> ADP + DTDP in the cytosol. DTMP kinase (EC 2.7.4.12, 2.7.4.13, 2.7.4.9), encoded by SA_RS02535.
- ATP + DTDP <-> ADP + DTTP in the cytosol. Nucleoside-diphosphate kinase (ATP:dTDP) (EC 2.7.4.6), encoded by SA_RS07360.

Genes: SA_RS11660, SA_RS08235, SA_RS09895, SA_RS00225, SA_RS05200, SA_RS05195, hisG, SA_RS07895, SA_RS08115, SA_RS07420, SA_RS05935, SA_RS02535, SA_RS11045, SA_RS11145, SA_RS00825, SA_RS05975, SA_RS05225, SA_RS02150, SA_RS08230, SA_RS04890, SA_RS02695, purH, SA_RS02145, SA_RS07360, SA_RS05950, SA_RS05955, SA_RS05245, SA_RS05205, deoA, SA_RS03915, SA_RS03910, SA_RS13800, SA_RS05920, upp

Subsystem: Purine and Pyrimidine Biosynthesis